One subsystem of metacyc_16_0_correct_with_REVERSE (sthiele/pyasp), a genome-scale metabolic model of an organism or community that the file does not name: 3 reactions.
The model file names no subsystems; reactions are grouped by the subsystem or pathway that their identifiers have in BiGG, VMH, KEGG or MetaCyc, so a group may be only a fragment of its pathway.

- H+: H + alpha-D-glucose 1-phosphate: C6H11O9P + ATP: C10H12N5O13P3 -> ADP-alpha-D-glucose: C16H23N5O15P2 + diphosphate: HO7P2 in the CCO-CYTOSOL. ATP:alpha-D-glucose-1-phosphate adenyltransferase, no gene assigned.
- ADP-alpha-D-glucose: C16H23N5O15P2 + a 1,4-alpha-D-glucan: <-> ADP: C10H12N5O10P2 + a 1,4-alpha-D-glucan: in the CCO-CYTOSOL. ADP-glucose:1,4-alpha-D-glucan 4-alpha-D-glucosyltransferase, no gene assigned.
- a 1,4-alpha-D-glucan: <-> a glycogen: C24H42O21 in the CCO-CYTOSOL. (1->4)-alpha-D-glucan:(1->4)-alpha-D-glucan 6-alpha-D-[(1->4)-alpha-D-glucano]-transferase, no gene assigned.

Subsystem: glycogen biosynthesis I (from ADP-D-Glucose)